iJB785 (SophiaSantos/DesignOptimizationMicrobialCommunities): Alanine and Aspartate Metabolism
Organism: Synechococcus elongatus PCC 7942 = FACHB-805
5 reactions and 8 genes.
The model file names no subsystems; reactions are grouped by the subsystem or pathway that their identifiers have in BiGG, VMH, KEGG or MetaCyc, so a group may be only a fragment of its pathway.

reaction | equation | compartment | EC | gene rule | PMID
ASADi | 4-Phospho-L-aspartate + H+ + NADPH => L-Aspartate 4-semialdehyde + NADP+ + Orthophosphate | cytosol | - | Synpcc7942_1848 | -
Alanine racemase | L-Alanine <=> D-Alanine | cytosol | 5.1.1.1 | Synpcc7942_2201 | -
L-asparaginase | L-Asparagine + H2O => L-Aspartate + ammonium ion | cytosol | 3.5.1.1, 3.5.1.38, 3.5.5.4 | Synpcc7942_0166 | -
Aspartate transaminase | L-Aspartate + 2-Oxoglutarate <=> Oxaloacetate + L-Glutamate | cytosol | 2.6.1.1 | Synpcc7942_2545 | -
Asparagine synthase (glutamine-hydrolysing) | L-Aspartate + ATP + H2O + L-Glutamine => L-Asparagine + AMP + Diphosphate + H+ + L-Glutamate | cytosol | 6.3.5.4 | Synpcc7942_0118 and Synpcc7942_1313 and Synpcc7942_2117 and Synpcc7942_2322 | -

Genes: Synpcc7942_0166, Synpcc7942_2545, Synpcc7942_0118, Synpcc7942_1313, Synpcc7942_2117, Synpcc7942_2322, Synpcc7942_1848, Synpcc7942_2201